# Microbial metabolism in diverse environments - Octadecabacter arcticus (part 1 of 2)
KEGG pathway oar01120
Organism: Octadecabacter arcticus (Prokaryotes > Bacteria > Alphaproteobacteria > Octadecabacter)
Derived from the reference map by orthology, which does not show that the pathway is active here.
Class: Pathway map

[Ethylmalonyl pathway (module M00373, complete in this genome)]
1) Acetyl-CoA <=> Acetoacetyl-CoA. 2 Acetyl-CoA <=> CoA + Acetoacetyl-CoA (R00238, EC 2.3.1.9). Catalysed by acetyl-CoA C-acetyltransferase: OA238_160p1440, phaA1 (OA238_c00230), fadA (OA238_c33060), phaA2 (OA238_c37860), thlA (OA238_c40960), OA238_c42670.
2) Acetoacetyl-CoA <=> (R)-3-Hydroxybutanoyl-CoA. (R)-3-Hydroxybutanoyl-CoA + NADP+ <=> Acetoacetyl-CoA + NADPH + H+ (R01977, EC 1.1.1.36). Catalysed by acetoacetyl-CoA reductase: phaB (OA238_c37850).
3) (R)-3-Hydroxybutanoyl-CoA <=> Crotonoyl-CoA. (R)-3-Hydroxybutanoyl-CoA <=> Crotonoyl-CoA + H2O (R03027, EC 4.2.1.55). Catalysed by 3-hydroxybutyryl-CoA dehydratase: OA238_c32470.
4) Crotonoyl-CoA <=> (2S)-Ethylmalonyl-CoA. (2S)-Ethylmalonyl-CoA + NADP+ <=> Crotonoyl-CoA + CO2 + NADPH + H+ (R09291, EC 1.3.1.85). Catalysed by crotonyl-CoA carboxylase/reductase: ccr (OA238_c04430).
5) (2S)-Ethylmalonyl-CoA <=> (2R)-Ethylmalonyl-CoA (R09979, EC 5.1.99.1). Catalysed by methylmalonyl-CoA/ethylmalonyl-CoA epimerase: OA238_c33680.
6) (2R)-Ethylmalonyl-CoA <=> (2S)-Methylsuccinyl-CoA (R09292, EC 5.4.99.63). Catalysed by ethylmalonyl-CoA mutase: mutB1 (OA238_c04410).
7) (2S)-Methylsuccinyl-CoA <=> 2-Methylfumaryl-CoA. (2S)-Methylsuccinyl-CoA + Electron-transferring flavoprotein <=> 2-Methylfumaryl-CoA + Reduced electron-transferring flavoprotein (R09293, EC 1.3.8.12). Catalysed by (2S)-methylsuccinyl-CoA dehydrogenase: OA238_c02240.
8) 2-Methylfumaryl-CoA <=> L-erythro-3-Methylmalyl-CoA. L-erythro-3-Methylmalyl-CoA <=> 2-Methylfumaryl-CoA + H2O (R05076, EC 4.2.1.148). Catalysed by 2-methylfumaryl-CoA hydratase: OA238_c04280.
9) L-erythro-3-Methylmalyl-CoA <=> Propanoyl-CoA + Glyoxylate. Propanoyl-CoA + Glyoxylate <=> L-erythro-3-Methylmalyl-CoA (R00934, EC 4.1.3.24). Catalysed by malyl-CoA/(S)-citramalyl-CoA lyase: OA238_c37200.
10) Glyoxylate <=> L-Malyl-CoA. L-Malyl-CoA <=> Acetyl-CoA + Glyoxylate (R00473, EC 4.1.3.24). Catalysed by malyl-CoA/(S)-citramalyl-CoA lyase: OA238_c37200.
11) L-Malyl-CoA <=> (S)-Malate. L-Malyl-CoA + H2O <=> (S)-Malate + CoA (R10612, EC 3.1.2.30). Catalysed by (3S)-malyl-CoA thioesterase: OA238_c04250.
12) From the product of step 9: Propanoyl-CoA <=> (S)-Methylmalonyl-CoA. ATP + Propanoyl-CoA + HCO3- <=> ADP + Orthophosphate + (S)-Methylmalonyl-CoA (R01859, EC 6.4.1.3). Catalysed by propionyl-CoA carboxylase alpha subunit: accC1 (OA238_c05970); propionyl-CoA carboxylase beta subunit: OA238_c05940.
13) (S)-Methylmalonyl-CoA <=> (R)-Methylmalonyl-CoA. (R)-Methylmalonyl-CoA <=> (S)-Methylmalonyl-CoA (R02765, EC 5.1.99.1). Catalysed by methylmalonyl-CoA/ethylmalonyl-CoA epimerase: OA238_c33680.
14) (R)-Methylmalonyl-CoA <=> Succinyl-CoA (R00833, EC 5.4.99.2). Catalysed by methylmalonyl-CoA mutase: mutB2 (OA238_c06000).

[Pentose phosphate pathway (Pentose phosphate cycle) (module M00004, complete in this genome)]
1) beta-D-Glucose 6-phosphate <=> D-Glucono-1,5-lactone 6-phosphate. beta-D-Glucose 6-phosphate + NADP+ <=> D-Glucono-1,5-lactone 6-phosphate + NADPH + H+ (R02736, EC 1.1.1.363, 1.1.1.49). Catalysed by glucose-6-phosphate 1-dehydrogenase: zwf (OA238_c22050). Alternatively: beta-D-Glucose 6-phosphate + NAD+ <=> D-Glucono-1,5-lactone 6-phosphate + NADH + H+ (R10907, EC 1.1.1.363). Catalysed by glucose-6-phosphate 1-dehydrogenase: zwf.
2) D-Glucono-1,5-lactone 6-phosphate <=> 6-Phospho-D-gluconate. D-Glucono-1,5-lactone 6-phosphate + H2O <=> 6-Phospho-D-gluconate (R02035, EC 3.1.1.31). Catalysed by 6-phosphogluconolactonase: pgl (OA238_c22040).
3) 6-Phospho-D-gluconate <=> D-Ribulose 5-phosphate. 6-Phospho-D-gluconate + NADP+ <=> D-Ribulose 5-phosphate + CO2 + NADPH + H+ (R01528, EC 1.1.1.44). Catalysed by 6-phosphogluconate dehydrogenase: OA238_c33370. Alternatively: 6-Phospho-D-gluconate + NAD+ <=> D-Ribulose 5-phosphate + CO2 + NADH + H+ (R10221, EC 1.1.1.343). Catalysed by 6-phosphogluconate dehydrogenase: OA238_c33370.
4) D-Ribulose 5-phosphate <=> D-Xylulose 5-phosphate (R01529, EC 5.1.3.1). Catalysed by ribulose-phosphate 3-epimerase: cfxE (OA238_c34980).
5) From the product of step 3: D-Ribulose 5-phosphate <=> D-Ribose 5-phosphate. D-Ribose 5-phosphate <=> D-Ribulose 5-phosphate (R01056, EC 5.3.1.6). Catalysed by ribose 5-phosphate isomerase A: rpiA (OA238_c07240).
6) D-Ribose 5-phosphate + D-Xylulose 5-phosphate <=> Sedoheptulose 7-phosphate + D-Glyceraldehyde 3-phosphate. Sedoheptulose 7-phosphate + D-Glyceraldehyde 3-phosphate <=> D-Ribose 5-phosphate + D-Xylulose 5-phosphate (R01641, EC 2.2.1.1). Catalysed by transketolase: tktA (OA238_c11860).
7) Sedoheptulose 7-phosphate + D-Glyceraldehyde 3-phosphate <=> D-Erythrose 4-phosphate + D-Fructose 6-phosphate (R08575, EC 2.2.1.2). Catalysed by transaldolase: OA238_c32130.
8) D-Erythrose 4-phosphate + D-Xylulose 5-phosphate <=> D-Fructose 6-phosphate + D-Glyceraldehyde 3-phosphate. D-Fructose 6-phosphate + D-Glyceraldehyde 3-phosphate <=> D-Erythrose 4-phosphate + D-Xylulose 5-phosphate (R01067, EC 2.2.1.1). Catalysed by transketolase: tktA.
9) D-Fructose 6-phosphate <=> alpha-D-Glucose 6-phosphate. alpha-D-Glucose 6-phosphate <=> D-Fructose 6-phosphate (R13199, EC 5.3.1.9). Catalysed by glucose-6-phosphate isomerase: pgi (OA238_c22030).
10) alpha-D-Glucose 6-phosphate <=> beta-D-Glucose 6-phosphate (R02739, EC 5.3.1.9). Catalysed by glucose-6-phosphate isomerase: pgi.

[Entner-Doudoroff pathway, glucose-6P => glyceraldehyde-3P + pyruvate (module M00008, complete in this genome)]
1) beta-D-Glucose 6-phosphate <=> D-Glucono-1,5-lactone 6-phosphate. Reaction R02736 (zwf), as in step 1 of module M00004.
2) D-Glucono-1,5-lactone 6-phosphate <=> 6-Phospho-D-gluconate. Reaction R02035 (pgl), as in step 2 of module M00004.
3) 6-Phospho-D-gluconate <=> 2-Dehydro-3-deoxy-6-phospho-D-gluconate. 6-Phospho-D-gluconate <=> 2-Dehydro-3-deoxy-6-phospho-D-gluconate + H2O (R02036, EC 4.2.1.12). Catalysed by phosphogluconate dehydratase: edd (OA238_c23120).
4) 2-Dehydro-3-deoxy-6-phospho-D-gluconate <=> D-Glyceraldehyde 3-phosphate + Pyruvate (R05605, EC 4.1.2.14). Catalysed by 2-dehydro-3-deoxyphosphogluconate aldolase / (4S)-4-hydroxy-2-oxoglutarate aldolase: eda (OA238_c23130).

[Ectoine degradation, ectoine => aspartate (module M00919, complete in this genome)]
1) Ectoine <=> N(alpha)-Acetyl-L-2,4-diaminobutyrate. Ectoine + H2O <=> N(alpha)-Acetyl-L-2,4-diaminobutyrate (R09800, EC 3.5.4.44). Catalysed by ectoine hydrolase: eutD1 (OA238_c05420), eutD2 (OA238_c23670).
2) N(alpha)-Acetyl-L-2,4-diaminobutyrate <=> L-2,4-Diaminobutanoate. N(alpha)-Acetyl-L-2,4-diaminobutyrate + H2O <=> L-2,4-Diaminobutanoate + Acetate (R09801, EC 3.5.1.125). Catalysed by N2-acetyl-L-2,4-diaminobutanoate deacetylase: eutE (OA238_c23680), OA238_c32660.
3) L-2,4-Diaminobutanoate <=> L-Aspartate 4-semialdehyde. L-Glutamate + L-Aspartate 4-semialdehyde <=> 2-Oxoglutarate + L-2,4-Diaminobutanoate (R06977, EC 2.6.1.76). Catalysed by L-2,4-diaminobutyrate transaminase: OA238_c32630.
4) L-Aspartate 4-semialdehyde <=> L-Aspartate. L-Aspartate 4-semialdehyde + NAD+ + H2O <=> L-Aspartate + NADH + H+ (R09805, EC 1.2.1.-). Catalysed by aspartate-semialdehyde dehydrogenase: OA238_c32640.

[Phosphate acetyltransferase-acetate kinase pathway, acetyl-CoA => acetate (module M00579, complete in this genome)]
1) Acetyl-CoA <=> Acetyl phosphate. Acetyl-CoA + Orthophosphate <=> CoA + Acetyl phosphate (R00230, EC 2.3.1.8). Catalysed by phosphate acetyltransferase: pta2 (OA238_c35880).
2) Acetyl phosphate <=> Acetate. ATP + Acetate <=> ADP + Acetyl phosphate (R00315, EC 2.7.2.1). Catalysed by acetate kinase: ackA (OA238_c35890).

[CAM (Crassulacean acid metabolism), light (module M00169, complete in this genome)]
1) (S)-Malate <=> Pyruvate + CO2. (S)-Malate + NADP+ <=> Pyruvate + CO2 + NADPH + H+ (R00216, EC 1.1.1.40). Catalysed by malate dehydrogenase (oxaloacetate-decarboxylating)(NADP+): dme (OA238_c33220), maeB (OA238_c44360).
2) Pyruvate <=> Phosphoenolpyruvate. ATP + Pyruvate + Orthophosphate <=> AMP + Phosphoenolpyruvate + Diphosphate (R00206, EC 2.7.9.1). Catalysed by pyruvate, orthophosphate dikinase: ppdK (OA238_c27050).

[3-Hydroxypropionate bi-cycle (module M00376, partly present)]
1) Acetyl-CoA <=> Malonyl-CoA. ATP + Acetyl-CoA + HCO3- <=> ADP + Orthophosphate + Malonyl-CoA (R00742, EC 6.4.1.2). Catalysed by acetyl-CoA carboxylase, biotin carboxylase subunit: accC2 (OA238_c25080), accC3 (OA238_c42840); acetyl-CoA carboxylase carboxyl transferase subunit alpha: accA (OA238_c37270); acetyl-CoA carboxylase carboxyl transferase subunit beta: accD (OA238_c01260).
2) Malonyl-CoA <=> 3-Oxopropanoate. Reaction R00740. No gene is listed for this step.
3) 3-Oxopropanoate <=> 3-Hydroxypropanoate. Reaction R09289. No gene is listed for this step.
4) 3-Hydroxypropanoate <=> 3-Hydroxypropionyl-CoA. Reaction R09286. No gene is listed for this step.
5) 3-Hydroxypropionyl-CoA <=> Propenoyl-CoA. 3-Hydroxypropionyl-CoA <=> Propenoyl-CoA + H2O (R03045, EC 4.2.1.17). Catalysed by 3-hydroxyacyl-CoA dehydrogenase / enoyl-CoA hydratase / 3-hydroxybutyryl-CoA epimerase: fadJ (OA238_c33070).
6) Propenoyl-CoA <=> Propanoyl-CoA. Reaction R00919. No gene is listed for this step.
7) Propanoyl-CoA <=> (S)-Methylmalonyl-CoA. Reaction R01859 (accC1, OA238_c05940), as in step 12 of module M00373.
8) (S)-Methylmalonyl-CoA <=> (R)-Methylmalonyl-CoA. Reaction R02765 (OA238_c33680), as in step 13 of module M00373.
9) (R)-Methylmalonyl-CoA <=> Succinyl-CoA. Reaction R00833 (mutB2), as in step 14 of module M00373.
10) Succinyl-CoA <=> Succinate. Reaction R00406. No gene is listed for this step.
11) Succinate <=> Fumarate. Quinone + Succinate <=> Hydroquinone + Fumarate (R02164, EC 1.3.5.1). Catalysed by succinate dehydrogenase flavoprotein subunit: sdhA (OA238_c04320); succinate dehydrogenase iron-sulfur subunit: sdhB (OA238_160p0460), sdhB (OA238_c04340); succinate dehydrogenase cytochrome b subunit: sdhC (OA238_c04300); succinate dehydrogenase membrane anchor subunit: sdhD (OA238_c04310).
12) Fumarate <=> (S)-Malate. (S)-Malate <=> Fumarate + H2O (R01082, EC 4.2.1.2). Catalysed by fumarate hydratase, class II: fumC (OA238_c12860).
13) (S)-Malate <=> L-Malyl-CoA. Reaction R00406. No gene is listed for this step.
14) L-Malyl-CoA <=> Acetyl-CoA + Glyoxylate. Reaction R00473 (OA238_c37200), as in step 10 of module M00373.
15) From the product of step 6: Propanoyl-CoA <=> L-erythro-3-Methylmalyl-CoA. Reaction R00934 (OA238_c37200), as in step 9 of module M00373.
16) L-erythro-3-Methylmalyl-CoA <=> 2-Methylfumaryl-CoA. Reaction R05076 (OA238_c04280), as in step 8 of module M00373.
17) 2-Methylfumaryl-CoA <=> 3-Methylfumaryl-CoA. Reaction R09283. No gene is listed for this step.
18) 3-Methylfumaryl-CoA <=> (3S)-Citramalyl-CoA. 3-Methylfumaryl-CoA + H2O <=> (3S)-Citramalyl-CoA (R09282, EC 4.2.1.153). Catalysed by 3-methylfumaryl-CoA hydratase: OA238_c01680.
19) (3S)-Citramalyl-CoA <=> Acetyl-CoA + Pyruvate (R00237, EC 4.1.3.25). Catalysed by malyl-CoA/(S)-citramalyl-CoA lyase: OA238_c37200.

[Reductive pentose phosphate cycle (Calvin cycle) (module M00165, partly present)]
1) CO2 + D-Ribulose 1,5-bisphosphate <=> 3-Phospho-D-glycerate. Reaction R00024. No gene is listed for this step.
2) 3-Phospho-D-glycerate <=> 3-Phospho-D-glyceroyl phosphate. ATP + 3-Phospho-D-glycerate <=> ADP + 3-Phospho-D-glyceroyl phosphate (R01512, EC 2.7.2.3). Catalysed by phosphoglycerate kinase: pgk (OA238_c11080).
3) 3-Phospho-D-glyceroyl phosphate <=> D-Glyceraldehyde 3-phosphate. D-Glyceraldehyde 3-phosphate + Orthophosphate + NAD+ <=> 3-Phospho-D-glyceroyl phosphate + NADH + H+ (R01061, EC 1.2.1.12). Catalysed by glyceraldehyde 3-phosphate dehydrogenase (phosphorylating): gapA2 (OA238_c11820), gapB (OA238_c11830).
4) D-Glyceraldehyde 3-phosphate <=> Glycerone phosphate (R01015, EC 5.3.1.1). Catalysed by triosephosphate isomerase (TIM): tpiA1 (OA238_c12960).
5) D-Glyceraldehyde 3-phosphate + Glycerone phosphate <=> D-Fructose 1,6-bisphosphate. D-Fructose 1,6-bisphosphate <=> Glycerone phosphate + D-Glyceraldehyde 3-phosphate (R01068, EC 4.1.2.13). Catalysed by fructose-bisphosphate aldolase, class I: fda (OA238_c11070); fructose-bisphosphate aldolase, class II: OA238_c00440, OA238_c34910, OA238_c42180, OA238_c43190.
6) D-Fructose 1,6-bisphosphate <=> D-Fructose 6-phosphate. D-Fructose 1,6-bisphosphate + H2O <=> D-Fructose 6-phosphate + Orthophosphate (R00762, EC 3.1.3.11). Catalysed by fructose-1,6-bisphosphatase I / sedoheptulose-1,7-bisphosphatase: fbp3 (OA238_c43200); fructose-1,6-bisphosphatase I: fbp1 (OA238_c00430), fbp2 (OA238_c42190); fructose-1,6-bisphosphatase II / sedoheptulose-1,7-bisphosphatase: glpX (OA238_c05650).
7) D-Fructose 6-phosphate + D-Glyceraldehyde 3-phosphate <=> D-Erythrose 4-phosphate + D-Xylulose 5-phosphate. Reaction R01067 (tktA), as in step 8 of module M00004.
8) D-Erythrose 4-phosphate + Glycerone phosphate <=> Sedoheptulose 1,7-bisphosphate. Sedoheptulose 1,7-bisphosphate <=> Glycerone phosphate + D-Erythrose 4-phosphate (R01829, EC 4.1.2.13). Catalysed by fructose-bisphosphate aldolase, class I: fda; fructose-bisphosphate aldolase, class II: OA238_c00440, OA238_c34910, OA238_c42180, OA238_c43190.
9) From the product of step 7: D-Erythrose 4-phosphate + D-Fructose 6-phosphate <=> Sedoheptulose 7-phosphate + D-Glyceraldehyde 3-phosphate. Reaction R08575 (OA238_c32130), as in step 7 of module M00004.
10) From the product of step 8: Sedoheptulose 1,7-bisphosphate <=> Sedoheptulose 7-phosphate. Sedoheptulose 1,7-bisphosphate + H2O <=> Sedoheptulose 7-phosphate + Orthophosphate (R01845, EC 3.1.3.11, 3.1.3.37). Catalysed by fructose-1,6-bisphosphatase I / sedoheptulose-1,7-bisphosphatase: fbp3; fructose-1,6-bisphosphatase II / sedoheptulose-1,7-bisphosphatase: glpX.
11) Sedoheptulose 7-phosphate + D-Glyceraldehyde 3-phosphate <=> D-Ribose 5-phosphate + D-Xylulose 5-phosphate. Reaction R01641 (tktA), as in step 6 of module M00004.
12) D-Ribose 5-phosphate <=> D-Ribulose 5-phosphate. Reaction R01056 (rpiA), as in step 5 of module M00004.
13) From the product of step 11: D-Xylulose 5-phosphate <=> D-Ribulose 5-phosphate. Reaction R01529 (cfxE), as in step 4 of module M00004.
14) D-Ribulose 5-phosphate <=> D-Ribulose 1,5-bisphosphate. Reaction R01523. No gene is listed for this step.

[Methylaspartate cycle (module M00740, partly present)]
1) Oxaloacetate + Acetyl-CoA <=> Citrate. Citrate + CoA <=> Acetyl-CoA + H2O + Oxaloacetate (R00351, EC 2.3.3.1). Catalysed by citrate synthase: gltA (OA238_c12070).
2) Citrate <=> cis-Aconitate. Citrate <=> cis-Aconitate + H2O (R01325, EC 4.2.1.3). Catalysed by aconitate hydratase: OA238_160p0470, acnA (OA238_c10380).
3) cis-Aconitate <=> Isocitrate. Isocitrate <=> cis-Aconitate + H2O (R01900, EC 4.2.1.3). Catalysed by aconitate hydratase: OA238_160p0470, acnA.
4) Isocitrate <=> Oxalosuccinate. Isocitrate + NADP+ <=> Oxalosuccinate + NADPH + H+ (R01899, EC 1.1.1.42). Catalysed by isocitrate dehydrogenase: icd2 (OA238_c13870), icd1 (OA238_c32820).
5) Oxalosuccinate <=> 2-Oxoglutarate. Oxalosuccinate <=> 2-Oxoglutarate + CO2 (R00268, EC 1.1.1.42). Catalysed by isocitrate dehydrogenase: icd2, icd1.
6) 2-Oxoglutarate <=> L-Glutamate. L-Glutamate + NADP+ + H2O <=> 2-Oxoglutarate + Ammonia + NADPH + H+ (R00248, EC 1.4.1.13, 1.4.1.3). Catalysed by glutamate dehydrogenase (NAD(P)+): gdhA (OA238_c05790), gluD (OA238_c45130); glutamate synthase (NADPH) large chain: gltB (OA238_c43650); glutamate synthase (NADPH) small chain: gltD (OA238_c43670).
7) L-Glutamate <=> L-threo-3-Methylaspartate. Reaction R00262. No gene is listed for this step.
8) L-threo-3-Methylaspartate <=> Mesaconate. Reaction R03696. No gene is listed for this step.
9) Mesaconate <=> 2-Methylfumaryl-CoA. Reaction R10904. No gene is listed for this step.
10) 2-Methylfumaryl-CoA <=> L-erythro-3-Methylmalyl-CoA. Reaction R05076 (OA238_c04280), as in step 8 of module M00373.
11) L-erythro-3-Methylmalyl-CoA <=> Glyoxylate. Reaction R00934 (OA238_c37200), as in step 9 of module M00373.
12) Glyoxylate + Acetyl-CoA <=> L-Malyl-CoA. Reaction R00473 (OA238_c37200), as in step 10 of module M00373.
13) L-Malyl-CoA <=> (S)-Malate. Reaction R10612 (OA238_c04250), as in step 11 of module M00373.
14) (S)-Malate <=> Oxaloacetate. (S)-Malate + NAD+ <=> Oxaloacetate + NADH + H+ (R00342, EC 1.1.1.37). Catalysed by malate dehydrogenase: mdh (OA238_c04210).

[Reductive citrate cycle (Arnon-Buchanan cycle) (module M00173, partly present)]
1) Acetyl-CoA <=> Pyruvate. Reaction R01196 or R10866. No gene is listed for this step.
2) Pyruvate <=> Phosphoenolpyruvate. Reaction R00206 (ppdK), as in step 2 of module M00169.
3) Phosphoenolpyruvate <=> Oxaloacetate. Reaction R00345. No gene is listed for this step.
* Alternative to steps 2-3: Pyruvate <=> Oxaloacetate. ATP + Pyruvate + HCO3- <=> ADP + Orthophosphate + Oxaloacetate (R00344, EC 6.4.1.1). Catalysed by pyruvate carboxylase: pyc (OA238_c07690).
4) Oxaloacetate <=> (S)-Malate. Reaction R00342 (mdh), as in step 14 of module M00740.
5) (S)-Malate <=> Fumarate. Reaction R01082 (fumC), as in step 12 of module M00376.
6) Fumarate <=> Succinate. Reaction R02164 (sdhA, sdhB, sdhC, sdhD), as in step 11 of module M00376.
7) Succinate <=> Succinyl-CoA. ATP + Succinate + CoA <=> ADP + Orthophosphate + Succinyl-CoA (R00405, EC 6.2.1.5). Catalysed by succinyl-CoA synthetase alpha subunit: sucD (OA238_c04190); succinyl-CoA synthetase beta subunit: sucC (OA238_c04200).
8) Succinyl-CoA <=> 2-Oxoglutarate. Reaction R01197. No gene is listed for this step.
9) 2-Oxoglutarate <=> Isocitrate. Isocitrate + NADP+ <=> 2-Oxoglutarate + CO2 + NADPH + H+ (R00267, EC 1.1.1.42). Catalysed by isocitrate dehydrogenase: icd2, icd1.
10) Isocitrate <=> cis-Aconitate. Reaction R01900 (OA238_160p0470, acnA), as in step 3 of module M00740.
11) cis-Aconitate <=> Citrate. Reaction R01325 (OA238_160p0470, acnA), as in step 2 of module M00740.
12) Citrate <=> (3S)-Citryl-CoA. Reaction R01322. No gene is listed for this step.
13) (3S)-Citryl-CoA <=> Oxaloacetate + Acetyl-CoA. Reaction R00354. No gene is listed for this step.

[Formaldehyde assimilation, serine pathway (module M00346, partly present)]
1) Glycine <=> L-Serine. 5,10-Methylenetetrahydrofolate + Glycine + H2O <=> Tetrahydrofolate + L-Serine (R00945, EC 2.1.2.1). Catalysed by glycine hydroxymethyltransferase: glyA1 (OA238_c33250).
2) L-Serine <=> Hydroxypyruvate. L-Serine + Glyoxylate <=> Hydroxypyruvate + Glycine (R00588, EC 2.6.1.45). Catalysed by alanine-glyoxylate transaminase / serine-glyoxylate transaminase / serine-pyruvate transaminase: sgaA (OA238_c05570), OA238_c09560.
3) Hydroxypyruvate <=> D-Glycerate. D-Glycerate + NAD+ <=> Hydroxypyruvate + NADH + H+ (R01388, EC 1.1.1.26, 1.1.1.81). Catalysed by glyoxylate reductase: gyaR3 (OA238_c04870); glyoxylate/hydroxypyruvate reductase: OA238_c08490.
4) D-Glycerate <=> 2-Phospho-D-glycerate. D-Glycerate + ATP <=> 2-Phospho-D-glycerate + ADP (R08572, EC 2.7.1.165). Catalysed by glycerate 2-kinase: OA238_160p1060, OA238_c30810.
5) 2-Phospho-D-glycerate <=> Phosphoenolpyruvate. 2-Phospho-D-glycerate <=> Phosphoenolpyruvate + H2O (R00658, EC 4.2.1.11). Catalysed by enolase 1/2/3: eno (OA238_c22290).
6) Phosphoenolpyruvate <=> Oxaloacetate. Reaction R00345. No gene is listed for this step.
7) Oxaloacetate <=> (S)-Malate. Reaction R00342 (mdh), as in step 14 of module M00740.
8) (S)-Malate <=> L-Malyl-CoA. Reaction R01256. No gene is listed for this step.
9) L-Malyl-CoA <=> Glyoxylate. Reaction R00473 (OA238_c37200), as in step 10 of module M00373.
10) Glyoxylate <=> Glycine. Reaction R00588 (sgaA, OA238_c09560), as in step 2 of module M00346.

[Trans-cinnamate degradation, trans-cinnamate => acetyl-CoA (module M00545, partly present)]
1) trans-Cinnamate <=> cis-3-(3-Carboxyethenyl)-3,5-cyclohexadiene-1,2-diol. trans-Cinnamate + Oxygen + NADH + H+ <=> cis-3-(3-Carboxyethenyl)-3,5-cyclohexadiene-1,2-diol + NAD+ (R06783, EC 1.14.12.19). Catalysed by 3-phenylpropionate/trans-cinnamate dioxygenase ferredoxin reductase component: OA238_c01430, OA238_c44960.
2) cis-3-(3-Carboxyethenyl)-3,5-cyclohexadiene-1,2-diol <=> trans-2,3-Dihydroxycinnamate. Reaction R06785. No gene is listed for this step.
3) From the substrate of step 1: trans-Cinnamate => trans-3-Hydroxycinnamate. Reaction R06781. No gene is listed for this step.
4) trans-3-Hydroxycinnamate <=> trans-2,3-Dihydroxycinnamate. trans-3-Hydroxycinnamate + Oxygen + NADH + H+ <=> trans-2,3-Dihydroxycinnamate + H2O + NAD+ (R06787, EC 1.14.13.127). Catalysed by 3-(3-hydroxy-phenyl)propionate hydroxylase: mhpA (OA238_c45820).
5) trans-2,3-Dihydroxycinnamate <=> 2-Hydroxy-6-ketononatrienedioate. Reaction R06788. No gene is listed for this step.
6) 2-Hydroxy-6-ketononatrienedioate <=> 2-Hydroxy-2,4-pentadienoate. 2-Hydroxy-6-ketononatrienedioate + H2O <=> 2-Hydroxy-2,4-pentadienoate + Fumarate (R06789, EC 3.7.1.14). Catalysed by 2-hydroxy-6-oxonona-2,4-dienedioate hydrolase: OA238_c05330.
7) 2-Hydroxy-2,4-pentadienoate <=> 4-Hydroxy-2-oxopentanoate. Reaction R02601. No gene is listed for this step.
8) 4-Hydroxy-2-oxopentanoate <=> Acetaldehyde. Acetaldehyde + Pyruvate <=> 4-Hydroxy-2-oxopentanoate (R00750, EC 4.1.3.39). Catalysed by 4-hydroxy 2-oxovalerate aldolase: OA238_c24310.
9) Acetaldehyde <=> Acetyl-CoA. Acetaldehyde + CoA + NAD+ <=> Acetyl-CoA + NADH + H+ (R00228, EC 1.2.1.10). Catalysed by acetaldehyde dehydrogenase: OA238_c24320.

[Nicotinate degradation, nicotinate => fumarate (module M00622, partly present)]
1) Nicotinate <=> 6-Hydroxynicotinate. Reaction R09473. No gene is listed for this step.
2) 6-Hydroxynicotinate <=> 2,5-Dihydroxypyridine. Reaction R08764. No gene is listed for this step.
3) 2,5-Dihydroxypyridine <=> N-Formylmaleamic acid. 2,5-Dihydroxypyridine + Oxygen <=> N-Formylmaleamic acid (R09125, EC 1.13.11.9). Catalysed by 2,5-dihydroxypyridine 5,6-dioxygenase: OA238_c08170.
4) N-Formylmaleamic acid <=> Maleamate. N-Formylmaleamic acid + H2O <=> Maleamate + Formate (R09126, EC 3.5.1.106). Catalysed by N-formylmaleamate deformylase: OA238_c08160.
5) Maleamate <=> Maleic acid. Maleic acid + Ammonia <=> Maleamate + H2O (R03540, EC 3.5.1.107). Catalysed by maleamate amidohydrolase: OA238_c08180.
6) Maleic acid <=> Fumarate (R01087, EC 5.2.1.1). Catalysed by maleate isomerase: OA238_c03510, OA238_c08150, eutA (OA238_c23640).

[Dimethylsulfoniopropionate (DMSP) degradation, demethylation pathway, DMSP => methanethiol (module M00990, partly present)]
1) S,S-Dimethyl-beta-propiothetin <=> 3-(Methylthio)propanoate. S,S-Dimethyl-beta-propiothetin + Tetrahydrofolate <=> 3-(Methylthio)propanoate + 5-Methyltetrahydrofolate (R10333, EC 2.1.1.269). Catalysed by dimethylsulfoniopropionate demethylase: OA238_c20430.
2) 3-(Methylthio)propanoate <=> 3-(Methylthio)propanoyl-CoA. ATP + 3-(Methylthio)propanoate + CoA <=> AMP + Diphosphate + 3-(Methylthio)propanoyl-CoA (R10820, EC 6.2.1.44). Catalysed by 3-(methylthio)propionyl---CoA ligase: OA238_c11160, OA238_c13380, OA238_c33110.
3) 3-(Methylthio)propanoyl-CoA <=> 3-(Methylthio)acryloyl-CoA. 3-(Methylthio)propanoyl-CoA + Acceptor <=> 3-(Methylthio)acryloyl-CoA + Reduced acceptor (R11130, EC 1.3.99.41). Catalysed by 3-(methylsulfanyl)propanoyl-CoA dehydrogenase: OA238_c33030, OA238_c37680.
4) 3-(Methylthio)acryloyl-CoA <=> Methanethiol + Acetaldehyde. Reaction R10936. No gene is listed for this step.

[Further reactions]
* Crotonoyl-CoA <=> (S)-3-Hydroxybutanoyl-CoA. (S)-3-Hydroxybutanoyl-CoA <=> Crotonoyl-CoA + H2O (R03026, EC 4.2.1.17). Catalysed by 3-hydroxyacyl-CoA dehydrogenase / enoyl-CoA hydratase / 3-hydroxybutyryl-CoA epimerase: fadJ.
* (S)-3-Hydroxybutanoyl-CoA <=> Acetoacetyl-CoA. (S)-3-Hydroxybutanoyl-CoA + NAD+ <=> Acetoacetyl-CoA + NADH + H+ (R01975, EC 1.1.1.35). Catalysed by 3-hydroxyacyl-CoA dehydrogenase / enoyl-CoA hydratase / 3-hydroxybutyryl-CoA epimerase: fadJ.
* Catechol <=> 2-Hydroxymuconate semialdehyde. Catechol + Oxygen <=> 2-Hydroxymuconate semialdehyde (R00816, EC 1.13.11.2). Catalysed by catechol 2,3-dioxygenase: OA238_c04590.
* 4-Methylcatechol <=> 2-Hydroxy-5-methyl-cis,cis-muconic semialdehyde. 4-Methylcatechol + Oxygen <=> 2-Hydroxy-5-methyl-cis,cis-muconic semialdehyde (R05295, EC 1.13.11.2). Catalysed by catechol 2,3-dioxygenase: OA238_c04590.
* 5-Oxopentanoate <=> Glutarate. 5-Oxopentanoate + NAD+ + H2O <=> Glutarate + NADH + H+ (R02401, EC 1.2.1.20). Catalysed by succinate-semialdehyde dehydrogenase / glutarate-semialdehyde dehydrogenase: gabD1 (OA238_c14620), gabD2 (OA238_c18330), gabD3 (OA238_c35120), gabD4 (OA238_c42770).
* (S)-2-Hydroxyglutarate <=> 2-Oxoglutarate. (S)-2-Hydroxyglutarate + Quinone <=> 2-Oxoglutarate + Hydroquinone (R12217, EC 1.1.5.13). Catalysed by (S)-2-hydroxyglutarate dehydrogenase: OA238_c26920.
* Glutaryl-CoA <=> Crotonoyl-CoA. Glutaryl-CoA + Electron-transferring flavoprotein <=> Crotonoyl-CoA + Reduced electron-transferring flavoprotein + CO2 (R02488, EC 1.3.8.6). Catalysed by glutaryl-CoA dehydrogenase: OA238_c25970, OA238_c28100.
* 2-(1,2-Epoxy-1,2-dihydrophenyl)acetyl-CoA <=> 2-Oxepin-2(3H)-ylideneacetyl-CoA (R09837, EC 5.3.3.18). Catalysed by 2-(1,2-epoxy-1,2-dihydrophenyl)acetyl-CoA isomerase: OA238_c12020.
* 3-Oxo-5,6-dehydrosuberyl-CoA <=> 5-Carboxy-2-pentenoyl-CoA. 3-Oxo-5,6-dehydrosuberyl-CoA + CoA <=> 5-Carboxy-2-pentenoyl-CoA + Acetyl-CoA (R09839, EC 2.3.1.223). Catalysed by 2-(1,2-epoxy-1,2-dihydrophenyl)acetyl-CoA isomerase: OA238_c12020.
* 5-Carboxy-2-pentenoyl-CoA <=> (3S)-3-Hydroxyadipyl-CoA. 5-Carboxy-2-pentenoyl-CoA + H2O <=> (3S)-3-Hydroxyadipyl-CoA (R06942, EC 4.2.1.17). Catalysed by 3-hydroxyacyl-CoA dehydrogenase / enoyl-CoA hydratase / 3-hydroxybutyryl-CoA epimerase: fadJ.
* (3S)-3-Hydroxyadipyl-CoA <=> 3-Oxoadipyl-CoA. (3S)-3-Hydroxyadipyl-CoA + NAD+ <=> 3-Oxoadipyl-CoA + NADH + H+ (R06941, EC 1.1.1.157, 1.1.1.35). Catalysed by 3-hydroxybutyryl-CoA dehydrogenase: hbd (OA238_c02350); 3-hydroxyacyl-CoA dehydrogenase / enoyl-CoA hydratase / 3-hydroxybutyryl-CoA epimerase: fadJ.
* Acetate <=> Acetyl-CoA. ATP + Acetate + CoA <=> AMP + Diphosphate + Acetyl-CoA (R00235, EC 6.2.1.1). Catalysed by acetyl-CoA synthetase: acsA1 (OA238_c25060), acsA2 (OA238_c47430).
* Formate + Tetrahydrofolate <=> 10-Formyltetrahydrofolate. Tetrahydrofolate + Formate + ATP <=> ADP + Orthophosphate + 10-Formyltetrahydrofolate (R00943, EC 6.3.4.3). Catalysed by formate--tetrahydrofolate ligase: fhs (OA238_c31920).
* 10-Formyltetrahydrofolate <=> 5,10-Methenyltetrahydrofolate. 5,10-Methenyltetrahydrofolate + H2O <=> 10-Formyltetrahydrofolate + H+ (R01655, EC 3.5.4.9). Catalysed by methylenetetrahydrofolate dehydrogenase (NADP+) / methenyltetrahydrofolate cyclohydrolase: folD1 (OA238_c26890), folD2 (OA238_c31910).
* 5,10-Methenyltetrahydrofolate <=> 5,10-Methylenetetrahydrofolate. 5,10-Methylenetetrahydrofolate + NADP+ <=> 5,10-Methenyltetrahydrofolate + NADPH (R01220, EC 1.5.1.5). Catalysed by methylenetetrahydrofolate dehydrogenase (NADP+) / methenyltetrahydrofolate cyclohydrolase: folD1, folD2.
* 5,10-Methylenetetrahydrofolate <=> 5-Methyltetrahydrofolate. 5-Methyltetrahydrofolate + NAD+ <=> 5,10-Methylenetetrahydrofolate + NADH + H+ (R07168, EC 1.5.1.54). Catalysed by methylenetetrahydrofolate reductase (NADH): metF (OA238_c09610), OA238_c21530.
* (2R)-3-Sulfolactate <=> 3-Sulfopyruvate. (2R)-3-Sulfolactate + NAD+ <=> 3-Sulfopyruvate + NADH + H+ (R07136, EC 1.1.1.37). Catalysed by malate dehydrogenase: mdh.
* 3-Sulfopyruvate <=> Sulfoacetaldehyde. 3-Sulfopyruvate <=> Sulfoacetaldehyde + CO2 (R05774, EC 4.1.1.79). Catalysed by sulfopyruvate decarboxylase subunit alpha: OA238_c48400; sulfopyruvate decarboxylase subunit beta: OA238_c48410.
* D-Galactonate <=> 2-Dehydro-3-deoxy-D-galactonate. D-Galactonate <=> 2-Dehydro-3-deoxy-D-galactonate + H2O (R03033, EC 4.2.1.6). Catalysed by galactonate dehydratase: OA238_c30740.
* L-Aspartate <=> 4-Phospho-L-aspartate. ATP + L-Aspartate <=> ADP + 4-Phospho-L-aspartate (R00480, EC 2.7.2.4). Catalysed by aspartate kinase: lysC (OA238_c31550).
* 4-Phospho-L-aspartate <=> L-Aspartate 4-semialdehyde. L-Aspartate 4-semialdehyde + Orthophosphate + NADP+ <=> 4-Phospho-L-aspartate + NADPH + H+ (R02291, EC 1.2.1.11). Catalysed by aspartate-semialdehyde dehydrogenase: asd (OA238_c01040).
* Trimethylamine <=> 2-(Methylthio)ethanesulfonate. Trimethylamine + Coenzyme M <=> 2-(Methylthio)ethanesulfonate + Dimethylamine (R09124, EC 2.1.1.250). Catalysed by trimethylamine---corrinoid protein Co-methyltransferase: OA238_c09980, OA238_c19020, mttB2 (OA238_c22220), OA238_c32860.
* D-Altronate <=> 2-Dehydro-3-deoxy-D-gluconate. D-Altronate <=> 2-Dehydro-3-deoxy-D-gluconate + H2O (R01540, EC 4.2.1.7). Catalysed by altronate dehydratase large subunit: OA238_c47680.
* 3-Oxopropanoate <=> Acetyl-CoA. 3-Oxopropanoate + CoA + NAD+ <=> Acetyl-CoA + CO2 + NADH + H+ (R00705, EC 1.2.1.18, 1.2.1.27). Catalysed by malonate-semialdehyde dehydrogenase (acetylating) / methylmalonate-semialdehyde dehydrogenase: mmsA (OA238_c11770).
* 3-Oxopropanoate <=> Acetyl-CoA. 3-Oxopropanoate + CoA + NADP+ <=> Acetyl-CoA + CO2 + NADPH + H+ (R00706, EC 1.2.1.18). Catalysed by malonate-semialdehyde dehydrogenase (acetylating) / methylmalonate-semialdehyde dehydrogenase: mmsA.
* Oxaloacetate <=> Phosphoenolpyruvate. ATP + Oxaloacetate <=> ADP + Phosphoenolpyruvate + CO2 (R00341, EC 4.1.1.49). Catalysed by phosphoenolpyruvate carboxykinase (ATP): pckA (OA238_c02270).
* Sulfate <=> Adenylyl sulfate. ATP + Sulfate <=> Diphosphate + Adenylyl sulfate (R00529, EC 2.7.7.4). Catalysed by sulfate adenylyltransferase: cysC (OA238_c32330).
* 3'-Phosphoadenylyl sulfate <=> Sulfite. Thioredoxin + 3'-Phosphoadenylyl sulfate <=> Thioredoxin disulfide + Sulfite + Adenosine 3',5'-bisphosphate (R02021, EC 1.8.4.8). Catalysed by phosphoadenosine phosphosulfate reductase: cysH (OA238_c20550).
* Sulfite <=> Hydrogen sulfide. Hydrogen sulfide + 3 NADP+ + 3 H2O <=> Sulfite + 3 NADPH + 3 H+ (R00858, EC 1.8.1.2). Catalysed by sulfite reductase (NADPH) hemoprotein beta-component: OA238_c20540.
* 2-Oxo-2,3-dihydrofuran-5-acetate <=> 3-Oxoadipate. 2-Oxo-2,3-dihydrofuran-5-acetate + H2O <=> 3-Oxoadipate (R02991, EC 3.1.1.24). Catalysed by 3-oxoadipate enol-lactonase: OA238_c30710.
* Anthranilate <=> Catechol. Anthranilate + Oxygen + NADH + H+ <=> Catechol + Ammonia + CO2 + NAD+ (R00823, EC 1.14.12.1). Catalysed by anthranilate 1,2-dioxygenase small subunit: OA238_c08210.
